One subsystem of AGORA2 Escherichia coli KTE119, a genome-scale metabolic model of Escherichia coli KTE119, version 2.01: 19 reactions and 13 genes.

- L-alanine + H+ + Pimeloyl-CoA <-> 8-Amino-7-oxononanoate + CO2 + CoA in the cytosol. 8-amino-7-oxononanoate synthase (EC 2.3.1.47), no gene assigned. MetaNetX MNXR733.
- 8-Amino-7-oxononanoate + S-Adenosyl-L-methionine <-> S-Adenosyl-4-methylthio-2-oxobutanoate + 7,8-Diaminononanoate in the cytosol. adenosylmethionine-8-amino-7-oxononanoate transaminase (EC 2.6.1.62), encoded by 1182710.3.1227.peg. MetaNetX MNXR700.
- ATP + CO2 + 7,8-Diaminononanoate -> ADP + Dethiobiotin + 3 H+ + phosphate in the cytosol. dethiobiotin synthase (EC 6.3.3.3), encoded by 1182710.3.1231.peg or 1182710.3.2223.peg. MetaNetX MNXR1455.
- S-Adenosyl-L-methionine + Dethiobiotin + Sulfur -> Biotin + 5-Deoxyadenosine + H+ + L-methionine in the cytosol. Biotin synthase (EC 2.8.1.6), encoded by 1182710.3.1228.peg. MetaNetX MNXR81823.
- Biotin amide + H2O <-> Biotin + Ammonium in the cytosol. Biotin-amide amidohydrolase, encoded by WP_001298964.1 or A1Y7_RS01805.
- d-biotin d-sulfoxide + H+ + NADH -> Biotin + H2O + NAD+ in the cytosol. Biotin sulfoxide reductase (EC 1.-.-.-), encoded by A1Y7_RS03775 or WP_001544177.1. MetaNetX MNXR26767.
- d-biotin d-sulfoxide + H+ + NADPH -> Biotin + H2O + NADP+ in the cytosol. Biotin sulfoxide reductase (EC 1.-.-.-), encoded by A1Y7_RS03775 or WP_001544177.1. MetaNetX MNXR26768.
- Holocarboxylase (biotin covalent bound to Lys residue of apoC) + ATP + Bicarbonate -> ADP + Carboxybiotin-carboxyl-carrier protein + H+ + phosphate in the cytosol. biotin-carboxyl-carrier-protein:carbon-dioxide ligase (ADP-forming), encoded by (A1Y7_RS05200 and A1Y7_RS01730 and A1Y7_RS05205 and unknown gene) or WP_001408512.1.
- Biocytin + H2O -> Biotin + L-lysine in the cytosol. Biotinidase (Biotin) (EC 3.5.1.12), encoded by A1Y7_RS01805 or WP_001298964.1. MetaNetX MNXR96331.
- S-Adenosyl-L-methionine + Malonyl-CoA -> S-Adenosyl-L-homocysteine + Malonyl-CoA methyl ester in the cytosol. Malonyl-CoA methyltransferase BioC (EC 2.1.1.197), no gene assigned.
- H+ + Malonyl-[acyl-carrier protein] + Malonyl-CoA methyl ester -> 3-ketoglutaryl-ACP methyl ester + CO2 + CoA in the cytosol. Malonyl-CoA condensation catalyzed by FabH, no gene assigned.
- 3-ketoglutaryl-ACP methyl ester + H+ + NADPH -> 3-hydroxyglutaryl-ACP methyl ester + NADP+ in the cytosol. 3-ketoacyl-ACP-reductase (FabG), no gene assigned.
- 3-hydroxyglutaryl-ACP methyl ester -> Enoylglutaryl-ACP methyl ester + H2O in the cytosol. 3-hydroxyacyl-ACP-dehydratase (FabZ), no gene assigned.
- Enoylglutaryl-ACP methyl ester + H+ + NADPH -> Glutaryl-ACP methyl ester + NADP+ in the cytosol. Enoyl-ACP-reductase (FabI), no gene assigned.
- Glutaryl-ACP methyl ester + H+ + Malonyl-[acyl-carrier protein] -> 3-ketopimeloyl-ACP methyl ester + acyl carrier protein + CO2 in the cytosol. Glutaryl-ACP condensation catalyzed by FabB or FabF, no gene assigned.
- 3-ketopimeloyl-ACP methyl ester + H+ + NADPH -> 3-hydroxypimeloyl-ACP methyl ester + NADP+ in the cytosol. 3-ketoacyl-ACP-reductase (FabG), no gene assigned.
- 3-hydroxypimeloyl-ACP methyl ester -> Enoylpimeloyl-ACP methyl ester + H2O in the cytosol. 3-hydroxyacyl-ACP-dehydratase (FabZ), no gene assigned.
- Enoylpimeloyl-ACP methyl ester + H+ + NADPH -> NADP+ + Pimeloyl-ACP methyl ester in the cytosol. Enoyl-ACP-reductase (FabI), no gene assigned.
- H2O + Pimeloyl-ACP methyl ester -> H+ + methanol + Pimeloyl-ACP in the cytosol. Cleavage of ester from pimeloyl-ACP methyl ester (BioH) (EC 3.1.1.85), encoded by 1182710.3.4120_4.peg.

Subsystem: Biotin metabolism